Butanoate metabolism in Escherichia coli 2 3916
Subsystem of AGORA2 Escherichia coli 2 3916, a genome-scale metabolic model of Escherichia coli 2 3916, version 2.01. It holds 9 reactions and 10 genes.

1. (S)-3-Hydroxybutanoyl-coa[c] 3-epimerase, EC 5.1.2.3
   (S)-3-hydroxybutanoyl-CoA(4-) <=> (R)-3-hydroxybutanoyl-CoA(4-)  (cytosol)
   Genes: (EC23916_RS23910 or EC23916_RS29450) or (EC23916_RS23910 or EC23916_RS29450)
   MetaNetX MNXR6494

2. Acetyl-CoA:acetoacetyl-CoA transferase, reversible, EC 2.8.3.8
   Acetoacetyl-CoA + Acetate <=> Acetoacetate + Acetyl-CoA  (cytosol)
   Genes: (EC23916_RS03585 or EC23916_RS11085) and (EC23916_RS11085 or EC23916_RS03590)
   MetaNetX MNXR340

3. (R)-3-Hydroxybutanoate:NAD+ oxidoreductase, EC 1.1.1.30
   (R)-3-hydroxybutyrate + NAD+ <=> Acetoacetate + H+ + NADH  (cytosol)
   Genes: EC23916_RS16525
   MetaNetX MNXR943

4. Acetyl-CoA:butyrate-CoA transferase, reversible, EC 2.8.3.8
   Acetate + Butanoyl-CoA <=> Acetyl-CoA + Butyrate  (cytosol)
   Genes: (EC23916_RS03590 or EC23916_RS11085) and (EC23916_RS11085 or EC23916_RS03585)
   MetaNetX MNXR980

5. glutaryl-CoA dehydrogenase, EC 1.3.8.6
   FAD + glutaryl-CoA(5-) + H+ => crotonoyl-CoA(4-) + CO2 + FADH2  (cytosol)
   MetaNetX MNXR83034

6. acyl-CoA dehydrogenase (butanoyl-CoA), EC 1.3.8.1
   crotonoyl-CoA(4-) + H+ + NADH <=> Butanoyl-CoA + NAD+  (cytosol)
   Genes: EC23916_RS06710
   MetaNetX MNXR410

7. malate decarboxylating oxidoreductase (decarboxylating), EC 1.1.1.83
   D-Malate + NAD+ => CO2 + NADH + Pyruvate  (cytosol)
   Genes: EC23916_RS11655 and EC23916_RS11655
   MetaNetX MNXR3382

8. succinate-semialdehyde dehydrogenase (NAD), reversible, EC 1.2.1.16, 1.2.1.24
   H2O + NAD+ + Succinic semialdehyde <=> 2 H+ + NADH + Succinate  (cytosol)
   Genes: EC23916_RS10380
   MetaNetX MNXR4909

9. succinate-semialdehyde dehydrogenase (NADP), reversible, EC 1.2.1.16
   H2O + NADP+ + Succinic semialdehyde <=> 2 H+ + NADPH + Succinate  (cytosol)
   Genes: EC23916_RS16140
   MetaNetX MNXR4910